Phenylpropanoid biosynthesis in Acinetobacter pittii D499
Subsystem of AGORA2 Acinetobacter pittii D499, a genome-scale metabolic model of Acinetobacter pittii D499, version 2.01. It holds 4 reactions and 2 genes.

- Coniferaldehyde + Water + Nicotinamide adenine dinucleotide phosphate <-> Ferulate + 2 proton + Nicotinamide adenine dinucleotide phosphate - reduced in the cytosol. Coniferyl aldehyde:NADP oxidoreductase, encoded by WP_019767921.1 or KOO_RS0115550.
- Coniferaldehyde + Water + Nicotinamide adenine dinucleotide <-> Ferulate + 2 proton + Nicotinamide adenine dinucleotide - reduced in the cytosol. Coniferyl aldehyde:NAD oxidoreductase, encoded by WP_019767921.1 or KOO_RS0115550.
- Water + Nicotinamide adenine dinucleotide phosphate + Sinapaldehyde <-> 2 proton + Nicotinamide adenine dinucleotide phosphate - reduced + Sinapate in the cytosol. sinapoyl aldehyde:NADP oxidoreductase, encoded by WP_019767921.1 or KOO_RS0115550.
- Water + Nicotinamide adenine dinucleotide + Sinapaldehyde <-> 2 proton + Nicotinamide adenine dinucleotide - reduced + Sinapate in the cytosol. sinapoyl aldehyde:NAD oxidoreductase, encoded by KOO_RS0115550 or WP_019767921.1.